Reactions with no subsystem in Komagataella phaffii GS115 (part 93 of 115)
Subsystem of modelPP_Hemoglobin (edkerk/pcSecYeastSpecies), a genome-scale metabolic model of Komagataella phaffii GS115. It holds 18080 reactions and 849 genes.

15959. r_PAS_chr3_1011_peptide_translation
   1854 H2O + 927 ATP + 927 GTP + 18 L-Tyrosyl-tRNA(Tyr) + 32 L-Alanyl-tRNA(Ala) + 13 L-Arginyl-tRNA(Arg) + 21 L-Asparaginyl-tRNA(Asn) + 3 L-Cysteinyl-tRNA(Cys) + 17 L-Glutaminyl-tRNA(Gln) + 51 Glycyl-tRNA(Gly) + 10 L-Histidyl-tRNA(His) + 32 L-Isoleucyl-tRNA(Ile) + 35 L-Leucyl-tRNA(Leu) + 41 L-Lysine-tRNA (Lys) + 8 L-Methionyl-tRNA (Met) + 18 L-Phenylalanyl-tRNA(Phe) + 11 L-Prolyl-tRNA(Pro) + 28 L-Seryl-tRNA(Ser) + 24 L-Threonyl-tRNA(Thr) + 4 L-Tryptophanyl-tRNA(Trp) + 45 L-Valyl-tRNA(Val) + 27 L-Aspartyl-tRNA(Asp) + 25 L-Glutamyl-tRNA(Glu) => 1854 H+ + 1854 Phosphate + 927 ADP + 927 GDP + 18 tRNA(Tyr) + 32 tRNA(Ala) + 13 tRNA(Arg) + 21 tRNA(Asn) + 3 tRNA(Cys) + 17 tRNA(Gln) + 51 tRNA(Gly) + 10 tRNA(His) + 32 tRNA(Ile) + 35 tRNA(Leu) + 41 tRNA(Lys) + 8 tRNA(Met) + 18 tRNA(Phe) + 11 tRNA(Pro) + 28 tRNA(Ser) + 24 tRNA(Thr) + 4 tRNA(Trp) + 45 tRNA(Val) + 27 tRNA(Asp) + 25 tRNA (Glu) + PAS_chr3_1011_peptide  (cytoplasm)

15960. r_PAS_chr3_1012_peptide_translation
   1234 H2O + 617 ATP + 617 GTP + 18 L-Tyrosyl-tRNA(Tyr) + 21 L-Alanyl-tRNA(Ala) + 14 L-Arginyl-tRNA(Arg) + 11 L-Asparaginyl-tRNA(Asn) + 5 L-Cysteinyl-tRNA(Cys) + 16 L-Glutaminyl-tRNA(Gln) + 23 Glycyl-tRNA(Gly) + 3 L-Histidyl-tRNA(His) + 29 L-Isoleucyl-tRNA(Ile) + 27 L-Leucyl-tRNA(Leu) + 24 L-Lysine-tRNA (Lys) + 7 L-Methionyl-tRNA (Met) + 10 L-Phenylalanyl-tRNA(Phe) + 10 L-Prolyl-tRNA(Pro) + 21 L-Seryl-tRNA(Ser) + 15 L-Threonyl-tRNA(Thr) + 17 L-Valyl-tRNA(Val) + 13 L-Aspartyl-tRNA(Asp) + 24 L-Glutamyl-tRNA(Glu) => 1234 H+ + 1234 Phosphate + 617 ADP + 617 GDP + 18 tRNA(Tyr) + 21 tRNA(Ala) + 14 tRNA(Arg) + 11 tRNA(Asn) + 5 tRNA(Cys) + 16 tRNA(Gln) + 23 tRNA(Gly) + 3 tRNA(His) + 29 tRNA(Ile) + 27 tRNA(Leu) + 24 tRNA(Lys) + 7 tRNA(Met) + 10 tRNA(Phe) + 10 tRNA(Pro) + 21 tRNA(Ser) + 15 tRNA(Thr) + 17 tRNA(Val) + 13 tRNA(Asp) + 24 tRNA (Glu) + PAS_chr3_1012_peptide  (cytoplasm)

15961. r_PAS_chr3_1021_peptide_translation
   2366 H2O + 1183 ATP + 1183 GTP + 18 L-Tyrosyl-tRNA(Tyr) + 34 L-Alanyl-tRNA(Ala) + 22 L-Arginyl-tRNA(Arg) + 25 L-Asparaginyl-tRNA(Asn) + 6 L-Cysteinyl-tRNA(Cys) + 15 L-Glutaminyl-tRNA(Gln) + 50 Glycyl-tRNA(Gly) + 15 L-Histidyl-tRNA(His) + 34 L-Isoleucyl-tRNA(Ile) + 51 L-Leucyl-tRNA(Leu) + 42 L-Lysine-tRNA (Lys) + 14 L-Methionyl-tRNA (Met) + 19 L-Phenylalanyl-tRNA(Phe) + 32 L-Prolyl-tRNA(Pro) + 48 L-Seryl-tRNA(Ser) + 45 L-Threonyl-tRNA(Thr) + 5 L-Tryptophanyl-tRNA(Trp) + 47 L-Valyl-tRNA(Val) + 37 L-Aspartyl-tRNA(Asp) + 32 L-Glutamyl-tRNA(Glu) => 2366 H+ + 2366 Phosphate + 1183 ADP + 1183 GDP + 18 tRNA(Tyr) + 34 tRNA(Ala) + 22 tRNA(Arg) + 25 tRNA(Asn) + 6 tRNA(Cys) + 15 tRNA(Gln) + 50 tRNA(Gly) + 15 tRNA(His) + 34 tRNA(Ile) + 51 tRNA(Leu) + 42 tRNA(Lys) + 14 tRNA(Met) + 19 tRNA(Phe) + 32 tRNA(Pro) + 48 tRNA(Ser) + 45 tRNA(Thr) + 5 tRNA(Trp) + 47 tRNA(Val) + 37 tRNA(Asp) + 32 tRNA (Glu) + PAS_chr3_1021_peptide  (cytoplasm)

15962. r_PAS_chr3_1024_peptide_translation
   8558 H2O + 4279 ATP + 4279 GTP + 64 L-Tyrosyl-tRNA(Tyr) + 154 L-Alanyl-tRNA(Ala) + 114 L-Arginyl-tRNA(Arg) + 108 L-Asparaginyl-tRNA(Asn) + 41 L-Cysteinyl-tRNA(Cys) + 68 L-Glutaminyl-tRNA(Gln) + 185 Glycyl-tRNA(Gly) + 48 L-Histidyl-tRNA(His) + 142 L-Isoleucyl-tRNA(Ile) + 181 L-Leucyl-tRNA(Leu) + 133 L-Lysine-tRNA (Lys) + 51 L-Methionyl-tRNA (Met) + 74 L-Phenylalanyl-tRNA(Phe) + 101 L-Prolyl-tRNA(Pro) + 134 L-Seryl-tRNA(Ser) + 107 L-Threonyl-tRNA(Thr) + 26 L-Tryptophanyl-tRNA(Trp) + 133 L-Valyl-tRNA(Val) + 116 L-Aspartyl-tRNA(Asp) + 159 L-Glutamyl-tRNA(Glu) => 8558 H+ + 8558 Phosphate + 4279 ADP + 4279 GDP + 64 tRNA(Tyr) + 154 tRNA(Ala) + 114 tRNA(Arg) + 108 tRNA(Asn) + 41 tRNA(Cys) + 68 tRNA(Gln) + 185 tRNA(Gly) + 48 tRNA(His) + 142 tRNA(Ile) + 181 tRNA(Leu) + 133 tRNA(Lys) + 51 tRNA(Met) + 74 tRNA(Phe) + 101 tRNA(Pro) + 134 tRNA(Ser) + 107 tRNA(Thr) + 26 tRNA(Trp) + 133 tRNA(Val) + 116 tRNA(Asp) + 159 tRNA (Glu) + PAS_chr3_1024_peptide  (cytoplasm)

15963. r_PAS_chr3_1025_peptide_translation
   1846 H2O + 923 ATP + 923 GTP + 17 L-Tyrosyl-tRNA(Tyr) + 16 L-Alanyl-tRNA(Ala) + 21 L-Arginyl-tRNA(Arg) + 17 L-Asparaginyl-tRNA(Asn) + 5 L-Cysteinyl-tRNA(Cys) + 26 L-Glutaminyl-tRNA(Gln) + 26 Glycyl-tRNA(Gly) + 11 L-Histidyl-tRNA(His) + 23 L-Isoleucyl-tRNA(Ile) + 54 L-Leucyl-tRNA(Leu) + 40 L-Lysine-tRNA (Lys) + 5 L-Methionyl-tRNA (Met) + 23 L-Phenylalanyl-tRNA(Phe) + 19 L-Prolyl-tRNA(Pro) + 33 L-Seryl-tRNA(Ser) + 22 L-Threonyl-tRNA(Thr) + 7 L-Tryptophanyl-tRNA(Trp) + 36 L-Valyl-tRNA(Val) + 28 L-Aspartyl-tRNA(Asp) + 32 L-Glutamyl-tRNA(Glu) => 1846 H+ + 1846 Phosphate + 923 ADP + 923 GDP + 17 tRNA(Tyr) + 16 tRNA(Ala) + 21 tRNA(Arg) + 17 tRNA(Asn) + 5 tRNA(Cys) + 26 tRNA(Gln) + 26 tRNA(Gly) + 11 tRNA(His) + 23 tRNA(Ile) + 54 tRNA(Leu) + 40 tRNA(Lys) + 5 tRNA(Met) + 23 tRNA(Phe) + 19 tRNA(Pro) + 33 tRNA(Ser) + 22 tRNA(Thr) + 7 tRNA(Trp) + 36 tRNA(Val) + 28 tRNA(Asp) + 32 tRNA (Glu) + PAS_chr3_1025_peptide  (cytoplasm)

15964. r_PAS_chr3_1028_peptide_translation
   1522 H2O + 761 ATP + 761 GTP + 8 L-Tyrosyl-tRNA(Tyr) + 29 L-Alanyl-tRNA(Ala) + 13 L-Arginyl-tRNA(Arg) + 10 L-Asparaginyl-tRNA(Asn) + 15 L-Cysteinyl-tRNA(Cys) + 10 L-Glutaminyl-tRNA(Gln) + 45 Glycyl-tRNA(Gly) + 10 L-Histidyl-tRNA(His) + 28 L-Isoleucyl-tRNA(Ile) + 20 L-Leucyl-tRNA(Leu) + 27 L-Lysine-tRNA (Lys) + 7 L-Methionyl-tRNA (Met) + 16 L-Phenylalanyl-tRNA(Phe) + 10 L-Prolyl-tRNA(Pro) + 22 L-Seryl-tRNA(Ser) + 25 L-Threonyl-tRNA(Thr) + 4 L-Tryptophanyl-tRNA(Trp) + 36 L-Valyl-tRNA(Val) + 24 L-Aspartyl-tRNA(Asp) + 21 L-Glutamyl-tRNA(Glu) => 1522 H+ + 1522 Phosphate + 761 ADP + 761 GDP + 8 tRNA(Tyr) + 29 tRNA(Ala) + 13 tRNA(Arg) + 10 tRNA(Asn) + 15 tRNA(Cys) + 10 tRNA(Gln) + 45 tRNA(Gly) + 10 tRNA(His) + 28 tRNA(Ile) + 20 tRNA(Leu) + 27 tRNA(Lys) + 7 tRNA(Met) + 16 tRNA(Phe) + 10 tRNA(Pro) + 22 tRNA(Ser) + 25 tRNA(Thr) + 4 tRNA(Trp) + 36 tRNA(Val) + 24 tRNA(Asp) + 21 tRNA (Glu) + PAS_chr3_1028_peptide  (cytoplasm)

15965. r_PAS_chr3_1031_peptide_translation
   1586 H2O + 793 ATP + 793 GTP + 3 L-Tyrosyl-tRNA(Tyr) + 23 L-Alanyl-tRNA(Ala) + 18 L-Arginyl-tRNA(Arg) + 26 L-Asparaginyl-tRNA(Asn) + 2 L-Cysteinyl-tRNA(Cys) + 11 L-Glutaminyl-tRNA(Gln) + 21 Glycyl-tRNA(Gly) + 13 L-Histidyl-tRNA(His) + 25 L-Isoleucyl-tRNA(Ile) + 34 L-Leucyl-tRNA(Leu) + 23 L-Lysine-tRNA (Lys) + 9 L-Methionyl-tRNA (Met) + 9 L-Phenylalanyl-tRNA(Phe) + 21 L-Prolyl-tRNA(Pro) + 33 L-Seryl-tRNA(Ser) + 24 L-Threonyl-tRNA(Thr) + 7 L-Tryptophanyl-tRNA(Trp) + 20 L-Valyl-tRNA(Val) + 34 L-Aspartyl-tRNA(Asp) + 40 L-Glutamyl-tRNA(Glu) => 1586 H+ + 1586 Phosphate + 793 ADP + 793 GDP + 3 tRNA(Tyr) + 23 tRNA(Ala) + 18 tRNA(Arg) + 26 tRNA(Asn) + 2 tRNA(Cys) + 11 tRNA(Gln) + 21 tRNA(Gly) + 13 tRNA(His) + 25 tRNA(Ile) + 34 tRNA(Leu) + 23 tRNA(Lys) + 9 tRNA(Met) + 9 tRNA(Phe) + 21 tRNA(Pro) + 33 tRNA(Ser) + 24 tRNA(Thr) + 7 tRNA(Trp) + 20 tRNA(Val) + 34 tRNA(Asp) + 40 tRNA (Glu) + PAS_chr3_1031_peptide  (cytoplasm)

15966. r_PAS_chr3_1033_peptide_translation
   1506 H2O + 753 ATP + 753 GTP + 16 L-Tyrosyl-tRNA(Tyr) + 21 L-Alanyl-tRNA(Ala) + 18 L-Arginyl-tRNA(Arg) + 17 L-Asparaginyl-tRNA(Asn) + 5 L-Cysteinyl-tRNA(Cys) + 15 L-Glutaminyl-tRNA(Gln) + 31 Glycyl-tRNA(Gly) + 11 L-Histidyl-tRNA(His) + 11 L-Isoleucyl-tRNA(Ile) + 32 L-Leucyl-tRNA(Leu) + 20 L-Lysine-tRNA (Lys) + 4 L-Methionyl-tRNA (Met) + 27 L-Phenylalanyl-tRNA(Phe) + 22 L-Prolyl-tRNA(Pro) + 26 L-Seryl-tRNA(Ser) + 21 L-Threonyl-tRNA(Thr) + 5 L-Tryptophanyl-tRNA(Trp) + 27 L-Valyl-tRNA(Val) + 21 L-Aspartyl-tRNA(Asp) + 26 L-Glutamyl-tRNA(Glu) => 1506 H+ + 1506 Phosphate + 753 ADP + 753 GDP + 16 tRNA(Tyr) + 21 tRNA(Ala) + 18 tRNA(Arg) + 17 tRNA(Asn) + 5 tRNA(Cys) + 15 tRNA(Gln) + 31 tRNA(Gly) + 11 tRNA(His) + 11 tRNA(Ile) + 32 tRNA(Leu) + 20 tRNA(Lys) + 4 tRNA(Met) + 27 tRNA(Phe) + 22 tRNA(Pro) + 26 tRNA(Ser) + 21 tRNA(Thr) + 5 tRNA(Trp) + 27 tRNA(Val) + 21 tRNA(Asp) + 26 tRNA (Glu) + PAS_chr3_1033_peptide  (cytoplasm)

15967. r_PAS_chr3_1037_peptide_translation
   650 H2O + 325 ATP + 325 GTP + 3 L-Tyrosyl-tRNA(Tyr) + 16 L-Alanyl-tRNA(Ala) + 7 L-Arginyl-tRNA(Arg) + 5 L-Asparaginyl-tRNA(Asn) + 2 L-Cysteinyl-tRNA(Cys) + 6 L-Glutaminyl-tRNA(Gln) + 13 Glycyl-tRNA(Gly) + 6 L-Histidyl-tRNA(His) + 13 L-Isoleucyl-tRNA(Ile) + 15 L-Leucyl-tRNA(Leu) + 11 L-Lysine-tRNA (Lys) + 6 L-Methionyl-tRNA (Met) + 5 L-Phenylalanyl-tRNA(Phe) + 6 L-Prolyl-tRNA(Pro) + 8 L-Seryl-tRNA(Ser) + 5 L-Threonyl-tRNA(Thr) + 2 L-Tryptophanyl-tRNA(Trp) + 13 L-Valyl-tRNA(Val) + 8 L-Aspartyl-tRNA(Asp) + 12 L-Glutamyl-tRNA(Glu) => 650 H+ + 650 Phosphate + 325 ADP + 325 GDP + 3 tRNA(Tyr) + 16 tRNA(Ala) + 7 tRNA(Arg) + 5 tRNA(Asn) + 2 tRNA(Cys) + 6 tRNA(Gln) + 13 tRNA(Gly) + 6 tRNA(His) + 13 tRNA(Ile) + 15 tRNA(Leu) + 11 tRNA(Lys) + 6 tRNA(Met) + 5 tRNA(Phe) + 6 tRNA(Pro) + 8 tRNA(Ser) + 5 tRNA(Thr) + 2 tRNA(Trp) + 13 tRNA(Val) + 8 tRNA(Asp) + 12 tRNA (Glu) + PAS_chr3_1037_peptide  (cytoplasm)

15968. r_PAS_chr3_1040_peptide_translation
   646 H2O + 323 ATP + 323 GTP + 5 L-Tyrosyl-tRNA(Tyr) + 20 L-Alanyl-tRNA(Ala) + 4 L-Arginyl-tRNA(Arg) + 2 L-Asparaginyl-tRNA(Asn) + 6 L-Cysteinyl-tRNA(Cys) + 7 L-Glutaminyl-tRNA(Gln) + 21 Glycyl-tRNA(Gly) + 17 L-Isoleucyl-tRNA(Ile) + 21 L-Leucyl-tRNA(Leu) + 3 L-Lysine-tRNA (Lys) + 4 L-Methionyl-tRNA (Met) + 8 L-Phenylalanyl-tRNA(Phe) + 5 L-Prolyl-tRNA(Pro) + 11 L-Seryl-tRNA(Ser) + 7 L-Threonyl-tRNA(Thr) + 15 L-Valyl-tRNA(Val) + 4 L-Aspartyl-tRNA(Asp) + L-Glutamyl-tRNA(Glu) => 646 H+ + 646 Phosphate + 323 ADP + 323 GDP + 5 tRNA(Tyr) + 20 tRNA(Ala) + 4 tRNA(Arg) + 2 tRNA(Asn) + 6 tRNA(Cys) + 7 tRNA(Gln) + 21 tRNA(Gly) + 17 tRNA(Ile) + 21 tRNA(Leu) + 3 tRNA(Lys) + 4 tRNA(Met) + 8 tRNA(Phe) + 5 tRNA(Pro) + 11 tRNA(Ser) + 7 tRNA(Thr) + 15 tRNA(Val) + 4 tRNA(Asp) + tRNA (Glu) + PAS_chr3_1040_peptide  (cytoplasm)

15969. r_PAS_chr3_1084_peptide_translation
   5662 H2O + 2831 ATP + 2831 GTP + 50 L-Tyrosyl-tRNA(Tyr) + 102 L-Alanyl-tRNA(Ala) + 59 L-Arginyl-tRNA(Arg) + 73 L-Asparaginyl-tRNA(Asn) + 9 L-Cysteinyl-tRNA(Cys) + 53 L-Glutaminyl-tRNA(Gln) + 94 Glycyl-tRNA(Gly) + 31 L-Histidyl-tRNA(His) + 68 L-Isoleucyl-tRNA(Ile) + 165 L-Leucyl-tRNA(Leu) + 85 L-Lysine-tRNA (Lys) + 26 L-Methionyl-tRNA (Met) + 57 L-Phenylalanyl-tRNA(Phe) + 56 L-Prolyl-tRNA(Pro) + 118 L-Seryl-tRNA(Ser) + 67 L-Threonyl-tRNA(Thr) + 16 L-Tryptophanyl-tRNA(Trp) + 100 L-Valyl-tRNA(Val) + 96 L-Aspartyl-tRNA(Asp) + 90 L-Glutamyl-tRNA(Glu) => 5662 H+ + 5662 Phosphate + 2831 ADP + 2831 GDP + 50 tRNA(Tyr) + 102 tRNA(Ala) + 59 tRNA(Arg) + 73 tRNA(Asn) + 9 tRNA(Cys) + 53 tRNA(Gln) + 94 tRNA(Gly) + 31 tRNA(His) + 68 tRNA(Ile) + 165 tRNA(Leu) + 85 tRNA(Lys) + 26 tRNA(Met) + 57 tRNA(Phe) + 56 tRNA(Pro) + 118 tRNA(Ser) + 67 tRNA(Thr) + 16 tRNA(Trp) + 100 tRNA(Val) + 96 tRNA(Asp) + 90 tRNA (Glu) + PAS_chr3_1084_peptide  (cytoplasm)

15970. r_PAS_chr3_1088_peptide_translation
   2670 H2O + 1335 ATP + 1335 GTP + 25 L-Tyrosyl-tRNA(Tyr) + 28 L-Alanyl-tRNA(Ala) + 40 L-Arginyl-tRNA(Arg) + 31 L-Asparaginyl-tRNA(Asn) + 3 L-Cysteinyl-tRNA(Cys) + 24 L-Glutaminyl-tRNA(Gln) + 38 Glycyl-tRNA(Gly) + 13 L-Histidyl-tRNA(His) + 37 L-Isoleucyl-tRNA(Ile) + 74 L-Leucyl-tRNA(Leu) + 60 L-Lysine-tRNA (Lys) + 15 L-Methionyl-tRNA (Met) + 23 L-Phenylalanyl-tRNA(Phe) + 19 L-Prolyl-tRNA(Pro) + 49 L-Seryl-tRNA(Ser) + 44 L-Threonyl-tRNA(Thr) + 4 L-Tryptophanyl-tRNA(Trp) + 44 L-Valyl-tRNA(Val) + 37 L-Aspartyl-tRNA(Asp) + 59 L-Glutamyl-tRNA(Glu) => 2670 H+ + 2670 Phosphate + 1335 ADP + 1335 GDP + 25 tRNA(Tyr) + 28 tRNA(Ala) + 40 tRNA(Arg) + 31 tRNA(Asn) + 3 tRNA(Cys) + 24 tRNA(Gln) + 38 tRNA(Gly) + 13 tRNA(His) + 37 tRNA(Ile) + 74 tRNA(Leu) + 60 tRNA(Lys) + 15 tRNA(Met) + 23 tRNA(Phe) + 19 tRNA(Pro) + 49 tRNA(Ser) + 44 tRNA(Thr) + 4 tRNA(Trp) + 44 tRNA(Val) + 37 tRNA(Asp) + 59 tRNA (Glu) + PAS_chr3_1088_peptide  (cytoplasm)

15971. r_PAS_chr3_1091_peptide_translation
   2350 H2O + 1175 ATP + 1175 GTP + 16 L-Tyrosyl-tRNA(Tyr) + 31 L-Alanyl-tRNA(Ala) + 30 L-Arginyl-tRNA(Arg) + 27 L-Asparaginyl-tRNA(Asn) + 7 L-Cysteinyl-tRNA(Cys) + 18 L-Glutaminyl-tRNA(Gln) + 29 Glycyl-tRNA(Gly) + 30 L-Histidyl-tRNA(His) + 33 L-Isoleucyl-tRNA(Ile) + 47 L-Leucyl-tRNA(Leu) + 48 L-Lysine-tRNA (Lys) + 13 L-Methionyl-tRNA (Met) + 23 L-Phenylalanyl-tRNA(Phe) + 33 L-Prolyl-tRNA(Pro) + 57 L-Seryl-tRNA(Ser) + 36 L-Threonyl-tRNA(Thr) + 3 L-Tryptophanyl-tRNA(Trp) + 32 L-Valyl-tRNA(Val) + 32 L-Aspartyl-tRNA(Asp) + 42 L-Glutamyl-tRNA(Glu) => 2350 H+ + 2350 Phosphate + 1175 ADP + 1175 GDP + 16 tRNA(Tyr) + 31 tRNA(Ala) + 30 tRNA(Arg) + 27 tRNA(Asn) + 7 tRNA(Cys) + 18 tRNA(Gln) + 29 tRNA(Gly) + 30 tRNA(His) + 33 tRNA(Ile) + 47 tRNA(Leu) + 48 tRNA(Lys) + 13 tRNA(Met) + 23 tRNA(Phe) + 33 tRNA(Pro) + 57 tRNA(Ser) + 36 tRNA(Thr) + 3 tRNA(Trp) + 32 tRNA(Val) + 32 tRNA(Asp) + 42 tRNA (Glu) + PAS_chr3_1091_peptide  (cytoplasm)

15972. r_PAS_chr3_1093_peptide_translation
   3222 H2O + 1611 ATP + 1611 GTP + 30 L-Tyrosyl-tRNA(Tyr) + 48 L-Alanyl-tRNA(Ala) + 28 L-Arginyl-tRNA(Arg) + 33 L-Asparaginyl-tRNA(Asn) + 8 L-Cysteinyl-tRNA(Cys) + 34 L-Glutaminyl-tRNA(Gln) + 42 Glycyl-tRNA(Gly) + 23 L-Histidyl-tRNA(His) + 62 L-Isoleucyl-tRNA(Ile) + 89 L-Leucyl-tRNA(Leu) + 33 L-Lysine-tRNA (Lys) + 29 L-Methionyl-tRNA (Met) + 56 L-Phenylalanyl-tRNA(Phe) + 26 L-Prolyl-tRNA(Pro) + 68 L-Seryl-tRNA(Ser) + 38 L-Threonyl-tRNA(Thr) + 15 L-Tryptophanyl-tRNA(Trp) + 46 L-Valyl-tRNA(Val) + 40 L-Aspartyl-tRNA(Asp) + 57 L-Glutamyl-tRNA(Glu) => 3222 H+ + 3222 Phosphate + 1611 ADP + 1611 GDP + 30 tRNA(Tyr) + 48 tRNA(Ala) + 28 tRNA(Arg) + 33 tRNA(Asn) + 8 tRNA(Cys) + 34 tRNA(Gln) + 42 tRNA(Gly) + 23 tRNA(His) + 62 tRNA(Ile) + 89 tRNA(Leu) + 33 tRNA(Lys) + 29 tRNA(Met) + 56 tRNA(Phe) + 26 tRNA(Pro) + 68 tRNA(Ser) + 38 tRNA(Thr) + 15 tRNA(Trp) + 46 tRNA(Val) + 40 tRNA(Asp) + 57 tRNA (Glu) + PAS_chr3_1093_peptide  (cytoplasm)

15973. r_PAS_chr3_1099_peptide_translation
   2258 H2O + 1129 ATP + 1129 GTP + 20 L-Tyrosyl-tRNA(Tyr) + 36 L-Alanyl-tRNA(Ala) + 25 L-Arginyl-tRNA(Arg) + 26 L-Asparaginyl-tRNA(Asn) + 5 L-Cysteinyl-tRNA(Cys) + 14 L-Glutaminyl-tRNA(Gln) + 46 Glycyl-tRNA(Gly) + 6 L-Histidyl-tRNA(His) + 54 L-Isoleucyl-tRNA(Ile) + 62 L-Leucyl-tRNA(Leu) + 14 L-Lysine-tRNA (Lys) + 14 L-Methionyl-tRNA (Met) + 29 L-Phenylalanyl-tRNA(Phe) + 27 L-Prolyl-tRNA(Pro) + 62 L-Seryl-tRNA(Ser) + 28 L-Threonyl-tRNA(Thr) + 11 L-Tryptophanyl-tRNA(Trp) + 42 L-Valyl-tRNA(Val) + 20 L-Aspartyl-tRNA(Asp) + 23 L-Glutamyl-tRNA(Glu) => 2258 H+ + 2258 Phosphate + 1129 ADP + 1129 GDP + 20 tRNA(Tyr) + 36 tRNA(Ala) + 25 tRNA(Arg) + 26 tRNA(Asn) + 5 tRNA(Cys) + 14 tRNA(Gln) + 46 tRNA(Gly) + 6 tRNA(His) + 54 tRNA(Ile) + 62 tRNA(Leu) + 14 tRNA(Lys) + 14 tRNA(Met) + 29 tRNA(Phe) + 27 tRNA(Pro) + 62 tRNA(Ser) + 28 tRNA(Thr) + 11 tRNA(Trp) + 42 tRNA(Val) + 20 tRNA(Asp) + 23 tRNA (Glu) + PAS_chr3_1099_peptide  (cytoplasm)

15974. r_PAS_chr3_1110_peptide_translation
   1982 H2O + 991 ATP + 991 GTP + 13 L-Tyrosyl-tRNA(Tyr) + 17 L-Alanyl-tRNA(Ala) + 30 L-Arginyl-tRNA(Arg) + 30 L-Asparaginyl-tRNA(Asn) + 7 L-Cysteinyl-tRNA(Cys) + 24 L-Glutaminyl-tRNA(Gln) + 39 Glycyl-tRNA(Gly) + 13 L-Histidyl-tRNA(His) + 40 L-Isoleucyl-tRNA(Ile) + 60 L-Leucyl-tRNA(Leu) + 40 L-Lysine-tRNA (Lys) + 11 L-Methionyl-tRNA (Met) + 25 L-Phenylalanyl-tRNA(Phe) + 12 L-Prolyl-tRNA(Pro) + 29 L-Seryl-tRNA(Ser) + 24 L-Threonyl-tRNA(Thr) + 2 L-Tryptophanyl-tRNA(Trp) + 27 L-Valyl-tRNA(Val) + 25 L-Aspartyl-tRNA(Asp) + 27 L-Glutamyl-tRNA(Glu) => 1982 H+ + 1982 Phosphate + 991 ADP + 991 GDP + 13 tRNA(Tyr) + 17 tRNA(Ala) + 30 tRNA(Arg) + 30 tRNA(Asn) + 7 tRNA(Cys) + 24 tRNA(Gln) + 39 tRNA(Gly) + 13 tRNA(His) + 40 tRNA(Ile) + 60 tRNA(Leu) + 40 tRNA(Lys) + 11 tRNA(Met) + 25 tRNA(Phe) + 12 tRNA(Pro) + 29 tRNA(Ser) + 24 tRNA(Thr) + 2 tRNA(Trp) + 27 tRNA(Val) + 25 tRNA(Asp) + 27 tRNA (Glu) + PAS_chr3_1110_peptide  (cytoplasm)

15975. r_PAS_chr3_1111_peptide_translation
   1074 H2O + 537 ATP + 537 GTP + 10 L-Tyrosyl-tRNA(Tyr) + 15 L-Alanyl-tRNA(Ala) + 17 L-Arginyl-tRNA(Arg) + 11 L-Asparaginyl-tRNA(Asn) + 15 L-Cysteinyl-tRNA(Cys) + 15 L-Glutaminyl-tRNA(Gln) + 12 Glycyl-tRNA(Gly) + 5 L-Histidyl-tRNA(His) + 14 L-Isoleucyl-tRNA(Ile) + 28 L-Leucyl-tRNA(Leu) + 19 L-Lysine-tRNA (Lys) + 10 L-Methionyl-tRNA (Met) + 6 L-Phenylalanyl-tRNA(Phe) + 14 L-Prolyl-tRNA(Pro) + 19 L-Seryl-tRNA(Ser) + 15 L-Threonyl-tRNA(Thr) + 4 L-Tryptophanyl-tRNA(Trp) + 12 L-Valyl-tRNA(Val) + 14 L-Aspartyl-tRNA(Asp) + 13 L-Glutamyl-tRNA(Glu) => 1074 H+ + 1074 Phosphate + 537 ADP + 537 GDP + 10 tRNA(Tyr) + 15 tRNA(Ala) + 17 tRNA(Arg) + 11 tRNA(Asn) + 15 tRNA(Cys) + 15 tRNA(Gln) + 12 tRNA(Gly) + 5 tRNA(His) + 14 tRNA(Ile) + 28 tRNA(Leu) + 19 tRNA(Lys) + 10 tRNA(Met) + 6 tRNA(Phe) + 14 tRNA(Pro) + 19 tRNA(Ser) + 15 tRNA(Thr) + 4 tRNA(Trp) + 12 tRNA(Val) + 14 tRNA(Asp) + 13 tRNA (Glu) + PAS_chr3_1111_peptide  (cytoplasm)

15976. r_PAS_chr3_1115_peptide_translation
   1742 H2O + 871 ATP + 871 GTP + 13 L-Tyrosyl-tRNA(Tyr) + 18 L-Alanyl-tRNA(Ala) + 17 L-Arginyl-tRNA(Arg) + 19 L-Asparaginyl-tRNA(Asn) + 8 L-Cysteinyl-tRNA(Cys) + 23 L-Glutaminyl-tRNA(Gln) + 25 Glycyl-tRNA(Gly) + 13 L-Histidyl-tRNA(His) + 27 L-Isoleucyl-tRNA(Ile) + 40 L-Leucyl-tRNA(Leu) + 32 L-Lysine-tRNA (Lys) + 15 L-Methionyl-tRNA (Met) + 26 L-Phenylalanyl-tRNA(Phe) + 22 L-Prolyl-tRNA(Pro) + 27 L-Seryl-tRNA(Ser) + 15 L-Threonyl-tRNA(Thr) + 2 L-Tryptophanyl-tRNA(Trp) + 30 L-Valyl-tRNA(Val) + 27 L-Aspartyl-tRNA(Asp) + 36 L-Glutamyl-tRNA(Glu) => 1742 H+ + 1742 Phosphate + 871 ADP + 871 GDP + 13 tRNA(Tyr) + 18 tRNA(Ala) + 17 tRNA(Arg) + 19 tRNA(Asn) + 8 tRNA(Cys) + 23 tRNA(Gln) + 25 tRNA(Gly) + 13 tRNA(His) + 27 tRNA(Ile) + 40 tRNA(Leu) + 32 tRNA(Lys) + 15 tRNA(Met) + 26 tRNA(Phe) + 22 tRNA(Pro) + 27 tRNA(Ser) + 15 tRNA(Thr) + 2 tRNA(Trp) + 30 tRNA(Val) + 27 tRNA(Asp) + 36 tRNA (Glu) + PAS_chr3_1115_peptide  (cytoplasm)

15977. r_PAS_chr3_1119_peptide_translation
   526 H2O + 263 ATP + 263 GTP + 6 L-Tyrosyl-tRNA(Tyr) + 8 L-Alanyl-tRNA(Ala) + 6 L-Arginyl-tRNA(Arg) + 6 L-Asparaginyl-tRNA(Asn) + 4 L-Glutaminyl-tRNA(Gln) + 2 Glycyl-tRNA(Gly) + L-Histidyl-tRNA(His) + 12 L-Isoleucyl-tRNA(Ile) + 13 L-Leucyl-tRNA(Leu) + 7 L-Lysine-tRNA (Lys) + 3 L-Methionyl-tRNA (Met) + 5 L-Phenylalanyl-tRNA(Phe) + 7 L-Prolyl-tRNA(Pro) + 16 L-Seryl-tRNA(Ser) + 9 L-Threonyl-tRNA(Thr) + L-Tryptophanyl-tRNA(Trp) + 6 L-Valyl-tRNA(Val) + 9 L-Aspartyl-tRNA(Asp) + 10 L-Glutamyl-tRNA(Glu) => 526 H+ + 526 Phosphate + 263 ADP + 263 GDP + 6 tRNA(Tyr) + 8 tRNA(Ala) + 6 tRNA(Arg) + 6 tRNA(Asn) + 4 tRNA(Gln) + 2 tRNA(Gly) + tRNA(His) + 12 tRNA(Ile) + 13 tRNA(Leu) + 7 tRNA(Lys) + 3 tRNA(Met) + 5 tRNA(Phe) + 7 tRNA(Pro) + 16 tRNA(Ser) + 9 tRNA(Thr) + tRNA(Trp) + 6 tRNA(Val) + 9 tRNA(Asp) + 10 tRNA (Glu) + PAS_chr3_1119_peptide  (cytoplasm)

15978. r_PAS_chr3_1126_peptide_translation
   1002 H2O + 501 ATP + 501 GTP + 7 L-Tyrosyl-tRNA(Tyr) + 13 L-Alanyl-tRNA(Ala) + 12 L-Arginyl-tRNA(Arg) + 15 L-Asparaginyl-tRNA(Asn) + 3 L-Cysteinyl-tRNA(Cys) + 5 L-Glutaminyl-tRNA(Gln) + 11 Glycyl-tRNA(Gly) + 8 L-Histidyl-tRNA(His) + 16 L-Isoleucyl-tRNA(Ile) + 26 L-Leucyl-tRNA(Leu) + 18 L-Lysine-tRNA (Lys) + 5 L-Methionyl-tRNA (Met) + 10 L-Phenylalanyl-tRNA(Phe) + 12 L-Prolyl-tRNA(Pro) + 24 L-Seryl-tRNA(Ser) + 10 L-Threonyl-tRNA(Thr) + 3 L-Tryptophanyl-tRNA(Trp) + 21 L-Valyl-tRNA(Val) + 14 L-Aspartyl-tRNA(Asp) + 17 L-Glutamyl-tRNA(Glu) => 1002 H+ + 1002 Phosphate + 501 ADP + 501 GDP + 7 tRNA(Tyr) + 13 tRNA(Ala) + 12 tRNA(Arg) + 15 tRNA(Asn) + 3 tRNA(Cys) + 5 tRNA(Gln) + 11 tRNA(Gly) + 8 tRNA(His) + 16 tRNA(Ile) + 26 tRNA(Leu) + 18 tRNA(Lys) + 5 tRNA(Met) + 10 tRNA(Phe) + 12 tRNA(Pro) + 24 tRNA(Ser) + 10 tRNA(Thr) + 3 tRNA(Trp) + 21 tRNA(Val) + 14 tRNA(Asp) + 17 tRNA (Glu) + PAS_chr3_1126_peptide  (cytoplasm)

15979. r_PAS_chr3_1127_peptide_translation
   4046 H2O + 2023 ATP + 2023 GTP + 33 L-Tyrosyl-tRNA(Tyr) + 35 L-Alanyl-tRNA(Ala) + 55 L-Arginyl-tRNA(Arg) + 54 L-Asparaginyl-tRNA(Asn) + 14 L-Cysteinyl-tRNA(Cys) + 43 L-Glutaminyl-tRNA(Gln) + 44 Glycyl-tRNA(Gly) + 16 L-Histidyl-tRNA(His) + 59 L-Isoleucyl-tRNA(Ile) + 110 L-Leucyl-tRNA(Leu) + 79 L-Lysine-tRNA (Lys) + 15 L-Methionyl-tRNA (Met) + 59 L-Phenylalanyl-tRNA(Phe) + 38 L-Prolyl-tRNA(Pro) + 93 L-Seryl-tRNA(Ser) + 68 L-Threonyl-tRNA(Thr) + 12 L-Tryptophanyl-tRNA(Trp) + 52 L-Valyl-tRNA(Val) + 66 L-Aspartyl-tRNA(Asp) + 66 L-Glutamyl-tRNA(Glu) => 4046 H+ + 4046 Phosphate + 2023 ADP + 2023 GDP + 33 tRNA(Tyr) + 35 tRNA(Ala) + 55 tRNA(Arg) + 54 tRNA(Asn) + 14 tRNA(Cys) + 43 tRNA(Gln) + 44 tRNA(Gly) + 16 tRNA(His) + 59 tRNA(Ile) + 110 tRNA(Leu) + 79 tRNA(Lys) + 15 tRNA(Met) + 59 tRNA(Phe) + 38 tRNA(Pro) + 93 tRNA(Ser) + 68 tRNA(Thr) + 12 tRNA(Trp) + 52 tRNA(Val) + 66 tRNA(Asp) + 66 tRNA (Glu) + PAS_chr3_1127_peptide  (cytoplasm)

15980. r_PAS_chr3_1132_peptide_translation
   1742 H2O + 871 ATP + 871 GTP + 20 L-Tyrosyl-tRNA(Tyr) + 28 L-Alanyl-tRNA(Ala) + 20 L-Arginyl-tRNA(Arg) + 17 L-Asparaginyl-tRNA(Asn) + 9 L-Cysteinyl-tRNA(Cys) + 15 L-Glutaminyl-tRNA(Gln) + 24 Glycyl-tRNA(Gly) + 7 L-Histidyl-tRNA(His) + 32 L-Isoleucyl-tRNA(Ile) + 37 L-Leucyl-tRNA(Leu) + 28 L-Lysine-tRNA (Lys) + 10 L-Methionyl-tRNA (Met) + 26 L-Phenylalanyl-tRNA(Phe) + 28 L-Prolyl-tRNA(Pro) + 30 L-Seryl-tRNA(Ser) + 22 L-Threonyl-tRNA(Thr) + 5 L-Tryptophanyl-tRNA(Trp) + 28 L-Valyl-tRNA(Val) + 18 L-Aspartyl-tRNA(Asp) + 31 L-Glutamyl-tRNA(Glu) => 1742 H+ + 1742 Phosphate + 871 ADP + 871 GDP + 20 tRNA(Tyr) + 28 tRNA(Ala) + 20 tRNA(Arg) + 17 tRNA(Asn) + 9 tRNA(Cys) + 15 tRNA(Gln) + 24 tRNA(Gly) + 7 tRNA(His) + 32 tRNA(Ile) + 37 tRNA(Leu) + 28 tRNA(Lys) + 10 tRNA(Met) + 26 tRNA(Phe) + 28 tRNA(Pro) + 30 tRNA(Ser) + 22 tRNA(Thr) + 5 tRNA(Trp) + 28 tRNA(Val) + 18 tRNA(Asp) + 31 tRNA (Glu) + PAS_chr3_1132_peptide  (cytoplasm)

15981. r_PAS_chr3_1133_peptide_translation
   2646 H2O + 1323 ATP + 1323 GTP + 26 L-Tyrosyl-tRNA(Tyr) + 32 L-Alanyl-tRNA(Ala) + 27 L-Arginyl-tRNA(Arg) + 39 L-Asparaginyl-tRNA(Asn) + 15 L-Cysteinyl-tRNA(Cys) + 28 L-Glutaminyl-tRNA(Gln) + 25 Glycyl-tRNA(Gly) + 12 L-Histidyl-tRNA(His) + 38 L-Isoleucyl-tRNA(Ile) + 55 L-Leucyl-tRNA(Leu) + 58 L-Lysine-tRNA (Lys) + 11 L-Methionyl-tRNA (Met) + 30 L-Phenylalanyl-tRNA(Phe) + 30 L-Prolyl-tRNA(Pro) + 69 L-Seryl-tRNA(Ser) + 37 L-Threonyl-tRNA(Thr) + 7 L-Tryptophanyl-tRNA(Trp) + 38 L-Valyl-tRNA(Val) + 26 L-Aspartyl-tRNA(Asp) + 58 L-Glutamyl-tRNA(Glu) => 2646 H+ + 2646 Phosphate + 1323 ADP + 1323 GDP + 26 tRNA(Tyr) + 32 tRNA(Ala) + 27 tRNA(Arg) + 39 tRNA(Asn) + 15 tRNA(Cys) + 28 tRNA(Gln) + 25 tRNA(Gly) + 12 tRNA(His) + 38 tRNA(Ile) + 55 tRNA(Leu) + 58 tRNA(Lys) + 11 tRNA(Met) + 30 tRNA(Phe) + 30 tRNA(Pro) + 69 tRNA(Ser) + 37 tRNA(Thr) + 7 tRNA(Trp) + 38 tRNA(Val) + 26 tRNA(Asp) + 58 tRNA (Glu) + PAS_chr3_1133_peptide  (cytoplasm)

15982. r_PAS_chr3_1138_peptide_translation
   738 H2O + 369 ATP + 369 GTP + 3 L-Tyrosyl-tRNA(Tyr) + 17 L-Alanyl-tRNA(Ala) + 4 L-Arginyl-tRNA(Arg) + 3 L-Asparaginyl-tRNA(Asn) + L-Cysteinyl-tRNA(Cys) + 7 L-Glutaminyl-tRNA(Gln) + 17 Glycyl-tRNA(Gly) + 2 L-Histidyl-tRNA(His) + 13 L-Isoleucyl-tRNA(Ile) + 19 L-Leucyl-tRNA(Leu) + 13 L-Lysine-tRNA (Lys) + 5 L-Methionyl-tRNA (Met) + 16 L-Phenylalanyl-tRNA(Phe) + 10 L-Prolyl-tRNA(Pro) + 11 L-Seryl-tRNA(Ser) + 9 L-Threonyl-tRNA(Thr) + 13 L-Valyl-tRNA(Val) + 8 L-Aspartyl-tRNA(Asp) + 13 L-Glutamyl-tRNA(Glu) => 738 H+ + 738 Phosphate + 369 ADP + 369 GDP + 3 tRNA(Tyr) + 17 tRNA(Ala) + 4 tRNA(Arg) + 3 tRNA(Asn) + tRNA(Cys) + 7 tRNA(Gln) + 17 tRNA(Gly) + 2 tRNA(His) + 13 tRNA(Ile) + 19 tRNA(Leu) + 13 tRNA(Lys) + 5 tRNA(Met) + 16 tRNA(Phe) + 10 tRNA(Pro) + 11 tRNA(Ser) + 9 tRNA(Thr) + 13 tRNA(Val) + 8 tRNA(Asp) + 13 tRNA (Glu) + PAS_chr3_1138_peptide  (cytoplasm)

15983. r_PAS_chr3_1142_peptide_translation
   1374 H2O + 687 ATP + 687 GTP + 18 L-Tyrosyl-tRNA(Tyr) + 16 L-Alanyl-tRNA(Ala) + 12 L-Arginyl-tRNA(Arg) + 14 L-Asparaginyl-tRNA(Asn) + 8 L-Cysteinyl-tRNA(Cys) + 20 L-Glutaminyl-tRNA(Gln) + 20 Glycyl-tRNA(Gly) + 5 L-Histidyl-tRNA(His) + 35 L-Isoleucyl-tRNA(Ile) + 34 L-Leucyl-tRNA(Leu) + 12 L-Lysine-tRNA (Lys) + 8 L-Methionyl-tRNA (Met) + 28 L-Phenylalanyl-tRNA(Phe) + 15 L-Prolyl-tRNA(Pro) + 32 L-Seryl-tRNA(Ser) + 14 L-Threonyl-tRNA(Thr) + 3 L-Tryptophanyl-tRNA(Trp) + 22 L-Valyl-tRNA(Val) + 13 L-Aspartyl-tRNA(Asp) + 14 L-Glutamyl-tRNA(Glu) => 1374 H+ + 1374 Phosphate + 687 ADP + 687 GDP + 18 tRNA(Tyr) + 16 tRNA(Ala) + 12 tRNA(Arg) + 14 tRNA(Asn) + 8 tRNA(Cys) + 20 tRNA(Gln) + 20 tRNA(Gly) + 5 tRNA(His) + 35 tRNA(Ile) + 34 tRNA(Leu) + 12 tRNA(Lys) + 8 tRNA(Met) + 28 tRNA(Phe) + 15 tRNA(Pro) + 32 tRNA(Ser) + 14 tRNA(Thr) + 3 tRNA(Trp) + 22 tRNA(Val) + 13 tRNA(Asp) + 14 tRNA (Glu) + PAS_chr3_1142_peptide  (cytoplasm)

15984. r_PAS_chr3_1162_peptide_translation
   1618 H2O + 809 ATP + 809 GTP + 19 L-Tyrosyl-tRNA(Tyr) + 25 L-Alanyl-tRNA(Ala) + 22 L-Arginyl-tRNA(Arg) + 16 L-Asparaginyl-tRNA(Asn) + 7 L-Cysteinyl-tRNA(Cys) + 5 L-Glutaminyl-tRNA(Gln) + 23 Glycyl-tRNA(Gly) + 12 L-Histidyl-tRNA(His) + 17 L-Isoleucyl-tRNA(Ile) + 24 L-Leucyl-tRNA(Leu) + 27 L-Lysine-tRNA (Lys) + 11 L-Methionyl-tRNA (Met) + 33 L-Phenylalanyl-tRNA(Phe) + 15 L-Prolyl-tRNA(Pro) + 40 L-Seryl-tRNA(Ser) + 20 L-Threonyl-tRNA(Thr) + 12 L-Tryptophanyl-tRNA(Trp) + 19 L-Valyl-tRNA(Val) + 30 L-Aspartyl-tRNA(Asp) + 27 L-Glutamyl-tRNA(Glu) => 1618 H+ + 1618 Phosphate + 809 ADP + 809 GDP + 19 tRNA(Tyr) + 25 tRNA(Ala) + 22 tRNA(Arg) + 16 tRNA(Asn) + 7 tRNA(Cys) + 5 tRNA(Gln) + 23 tRNA(Gly) + 12 tRNA(His) + 17 tRNA(Ile) + 24 tRNA(Leu) + 27 tRNA(Lys) + 11 tRNA(Met) + 33 tRNA(Phe) + 15 tRNA(Pro) + 40 tRNA(Ser) + 20 tRNA(Thr) + 12 tRNA(Trp) + 19 tRNA(Val) + 30 tRNA(Asp) + 27 tRNA (Glu) + PAS_chr3_1162_peptide  (cytoplasm)

15985. r_PAS_chr3_1188_peptide_translation
   1542 H2O + 771 ATP + 771 GTP + 19 L-Tyrosyl-tRNA(Tyr) + 25 L-Alanyl-tRNA(Ala) + 25 L-Arginyl-tRNA(Arg) + 22 L-Asparaginyl-tRNA(Asn) + 15 L-Glutaminyl-tRNA(Gln) + 27 Glycyl-tRNA(Gly) + 8 L-Histidyl-tRNA(His) + 27 L-Isoleucyl-tRNA(Ile) + 26 L-Leucyl-tRNA(Leu) + 24 L-Lysine-tRNA (Lys) + 5 L-Methionyl-tRNA (Met) + 25 L-Phenylalanyl-tRNA(Phe) + 16 L-Prolyl-tRNA(Pro) + 31 L-Seryl-tRNA(Ser) + 19 L-Threonyl-tRNA(Thr) + 31 L-Valyl-tRNA(Val) + 19 L-Aspartyl-tRNA(Asp) + 21 L-Glutamyl-tRNA(Glu) => 1542 H+ + 1542 Phosphate + 771 ADP + 771 GDP + 19 tRNA(Tyr) + 25 tRNA(Ala) + 25 tRNA(Arg) + 22 tRNA(Asn) + 15 tRNA(Gln) + 27 tRNA(Gly) + 8 tRNA(His) + 27 tRNA(Ile) + 26 tRNA(Leu) + 24 tRNA(Lys) + 5 tRNA(Met) + 25 tRNA(Phe) + 16 tRNA(Pro) + 31 tRNA(Ser) + 19 tRNA(Thr) + 31 tRNA(Val) + 19 tRNA(Asp) + 21 tRNA (Glu) + PAS_chr3_1188_peptide  (cytoplasm)

15986. r_PAS_chr3_1192_peptide_translation
   1958 H2O + 979 ATP + 979 GTP + 17 L-Tyrosyl-tRNA(Tyr) + 32 L-Alanyl-tRNA(Ala) + 25 L-Arginyl-tRNA(Arg) + 16 L-Asparaginyl-tRNA(Asn) + 7 L-Cysteinyl-tRNA(Cys) + 17 L-Glutaminyl-tRNA(Gln) + 36 Glycyl-tRNA(Gly) + 9 L-Histidyl-tRNA(His) + 34 L-Isoleucyl-tRNA(Ile) + 44 L-Leucyl-tRNA(Leu) + 25 L-Lysine-tRNA (Lys) + 10 L-Methionyl-tRNA (Met) + 21 L-Phenylalanyl-tRNA(Phe) + 28 L-Prolyl-tRNA(Pro) + 34 L-Seryl-tRNA(Ser) + 31 L-Threonyl-tRNA(Thr) + 5 L-Tryptophanyl-tRNA(Trp) + 33 L-Valyl-tRNA(Val) + 32 L-Aspartyl-tRNA(Asp) + 33 L-Glutamyl-tRNA(Glu) => 1958 H+ + 1958 Phosphate + 979 ADP + 979 GDP + 17 tRNA(Tyr) + 32 tRNA(Ala) + 25 tRNA(Arg) + 16 tRNA(Asn) + 7 tRNA(Cys) + 17 tRNA(Gln) + 36 tRNA(Gly) + 9 tRNA(His) + 34 tRNA(Ile) + 44 tRNA(Leu) + 25 tRNA(Lys) + 10 tRNA(Met) + 21 tRNA(Phe) + 28 tRNA(Pro) + 34 tRNA(Ser) + 31 tRNA(Thr) + 5 tRNA(Trp) + 33 tRNA(Val) + 32 tRNA(Asp) + 33 tRNA (Glu) + PAS_chr3_1192_peptide  (cytoplasm)

15987. r_PAS_chr3_1194_peptide_translation
   1842 H2O + 921 ATP + 921 GTP + 14 L-Tyrosyl-tRNA(Tyr) + 30 L-Alanyl-tRNA(Ala) + 16 L-Arginyl-tRNA(Arg) + 15 L-Asparaginyl-tRNA(Asn) + 6 L-Cysteinyl-tRNA(Cys) + 12 L-Glutaminyl-tRNA(Gln) + 27 Glycyl-tRNA(Gly) + 14 L-Histidyl-tRNA(His) + 33 L-Isoleucyl-tRNA(Ile) + 45 L-Leucyl-tRNA(Leu) + 34 L-Lysine-tRNA (Lys) + 13 L-Methionyl-tRNA (Met) + 24 L-Phenylalanyl-tRNA(Phe) + 26 L-Prolyl-tRNA(Pro) + 36 L-Seryl-tRNA(Ser) + 19 L-Threonyl-tRNA(Thr) + 9 L-Tryptophanyl-tRNA(Trp) + 30 L-Valyl-tRNA(Val) + 26 L-Aspartyl-tRNA(Asp) + 31 L-Glutamyl-tRNA(Glu) => 1842 H+ + 1842 Phosphate + 921 ADP + 921 GDP + 14 tRNA(Tyr) + 30 tRNA(Ala) + 16 tRNA(Arg) + 15 tRNA(Asn) + 6 tRNA(Cys) + 12 tRNA(Gln) + 27 tRNA(Gly) + 14 tRNA(His) + 33 tRNA(Ile) + 45 tRNA(Leu) + 34 tRNA(Lys) + 13 tRNA(Met) + 24 tRNA(Phe) + 26 tRNA(Pro) + 36 tRNA(Ser) + 19 tRNA(Thr) + 9 tRNA(Trp) + 30 tRNA(Val) + 26 tRNA(Asp) + 31 tRNA (Glu) + PAS_chr3_1194_peptide  (cytoplasm)

15988. r_PAS_chr3_1197_peptide_translation
   890 H2O + 445 ATP + 445 GTP + 10 L-Tyrosyl-tRNA(Tyr) + 22 L-Alanyl-tRNA(Ala) + 8 L-Arginyl-tRNA(Arg) + 9 L-Asparaginyl-tRNA(Asn) + L-Cysteinyl-tRNA(Cys) + 8 L-Glutaminyl-tRNA(Gln) + 21 Glycyl-tRNA(Gly) + 3 L-Histidyl-tRNA(His) + 15 L-Isoleucyl-tRNA(Ile) + 19 L-Leucyl-tRNA(Leu) + 17 L-Lysine-tRNA (Lys) + 6 L-Methionyl-tRNA (Met) + 10 L-Phenylalanyl-tRNA(Phe) + 6 L-Prolyl-tRNA(Pro) + 14 L-Seryl-tRNA(Ser) + 14 L-Threonyl-tRNA(Thr) + 14 L-Valyl-tRNA(Val) + 10 L-Aspartyl-tRNA(Asp) + 15 L-Glutamyl-tRNA(Glu) => 890 H+ + 890 Phosphate + 445 ADP + 445 GDP + 10 tRNA(Tyr) + 22 tRNA(Ala) + 8 tRNA(Arg) + 9 tRNA(Asn) + tRNA(Cys) + 8 tRNA(Gln) + 21 tRNA(Gly) + 3 tRNA(His) + 15 tRNA(Ile) + 19 tRNA(Leu) + 17 tRNA(Lys) + 6 tRNA(Met) + 10 tRNA(Phe) + 6 tRNA(Pro) + 14 tRNA(Ser) + 14 tRNA(Thr) + 14 tRNA(Val) + 10 tRNA(Asp) + 15 tRNA (Glu) + PAS_chr3_1197_peptide  (cytoplasm)

15989. r_PAS_chr3_1199_peptide_translation
   734 H2O + 367 ATP + 367 GTP + 8 L-Tyrosyl-tRNA(Tyr) + 8 L-Alanyl-tRNA(Ala) + 10 L-Arginyl-tRNA(Arg) + 8 L-Asparaginyl-tRNA(Asn) + 8 L-Glutaminyl-tRNA(Gln) + 14 Glycyl-tRNA(Gly) + 2 L-Histidyl-tRNA(His) + 8 L-Isoleucyl-tRNA(Ile) + 16 L-Leucyl-tRNA(Leu) + 16 L-Lysine-tRNA (Lys) + 4 L-Methionyl-tRNA (Met) + 5 L-Phenylalanyl-tRNA(Phe) + 16 L-Prolyl-tRNA(Pro) + 15 L-Seryl-tRNA(Ser) + 11 L-Threonyl-tRNA(Thr) + L-Tryptophanyl-tRNA(Trp) + 16 L-Valyl-tRNA(Val) + 8 L-Aspartyl-tRNA(Asp) + 9 L-Glutamyl-tRNA(Glu) => 734 H+ + 734 Phosphate + 367 ADP + 367 GDP + 8 tRNA(Tyr) + 8 tRNA(Ala) + 10 tRNA(Arg) + 8 tRNA(Asn) + 8 tRNA(Gln) + 14 tRNA(Gly) + 2 tRNA(His) + 8 tRNA(Ile) + 16 tRNA(Leu) + 16 tRNA(Lys) + 4 tRNA(Met) + 5 tRNA(Phe) + 16 tRNA(Pro) + 15 tRNA(Ser) + 11 tRNA(Thr) + tRNA(Trp) + 16 tRNA(Val) + 8 tRNA(Asp) + 9 tRNA (Glu) + PAS_chr3_1199_peptide  (cytoplasm)

15990. r_PAS_chr3_1201_peptide_translation
   2214 H2O + 1107 ATP + 1107 GTP + 16 L-Tyrosyl-tRNA(Tyr) + 35 L-Alanyl-tRNA(Ala) + 13 L-Arginyl-tRNA(Arg) + 20 L-Asparaginyl-tRNA(Asn) + 9 L-Cysteinyl-tRNA(Cys) + 16 L-Glutaminyl-tRNA(Gln) + 45 Glycyl-tRNA(Gly) + 3 L-Histidyl-tRNA(His) + 54 L-Isoleucyl-tRNA(Ile) + 69 L-Leucyl-tRNA(Leu) + 26 L-Lysine-tRNA (Lys) + 15 L-Methionyl-tRNA (Met) + 35 L-Phenylalanyl-tRNA(Phe) + 23 L-Prolyl-tRNA(Pro) + 52 L-Seryl-tRNA(Ser) + 35 L-Threonyl-tRNA(Thr) + 6 L-Tryptophanyl-tRNA(Trp) + 49 L-Valyl-tRNA(Val) + 14 L-Aspartyl-tRNA(Asp) + 18 L-Glutamyl-tRNA(Glu) => 2214 H+ + 2214 Phosphate + 1107 ADP + 1107 GDP + 16 tRNA(Tyr) + 35 tRNA(Ala) + 13 tRNA(Arg) + 20 tRNA(Asn) + 9 tRNA(Cys) + 16 tRNA(Gln) + 45 tRNA(Gly) + 3 tRNA(His) + 54 tRNA(Ile) + 69 tRNA(Leu) + 26 tRNA(Lys) + 15 tRNA(Met) + 35 tRNA(Phe) + 23 tRNA(Pro) + 52 tRNA(Ser) + 35 tRNA(Thr) + 6 tRNA(Trp) + 49 tRNA(Val) + 14 tRNA(Asp) + 18 tRNA (Glu) + PAS_chr3_1201_peptide  (cytoplasm)

15991. r_PAS_chr3_1236_peptide_translation
   794 H2O + 397 ATP + 397 GTP + 6 L-Tyrosyl-tRNA(Tyr) + 22 L-Alanyl-tRNA(Ala) + L-Arginyl-tRNA(Arg) + 10 L-Asparaginyl-tRNA(Asn) + 3 L-Cysteinyl-tRNA(Cys) + 2 L-Glutaminyl-tRNA(Gln) + 24 Glycyl-tRNA(Gly) + 21 L-Isoleucyl-tRNA(Ile) + 23 L-Leucyl-tRNA(Leu) + 6 L-Lysine-tRNA (Lys) + 5 L-Methionyl-tRNA (Met) + 14 L-Phenylalanyl-tRNA(Phe) + 3 L-Prolyl-tRNA(Pro) + 16 L-Seryl-tRNA(Ser) + 13 L-Threonyl-tRNA(Thr) + 3 L-Tryptophanyl-tRNA(Trp) + 17 L-Valyl-tRNA(Val) + 4 L-Aspartyl-tRNA(Asp) + 5 L-Glutamyl-tRNA(Glu) => 794 H+ + 794 Phosphate + 397 ADP + 397 GDP + 6 tRNA(Tyr) + 22 tRNA(Ala) + tRNA(Arg) + 10 tRNA(Asn) + 3 tRNA(Cys) + 2 tRNA(Gln) + 24 tRNA(Gly) + 21 tRNA(Ile) + 23 tRNA(Leu) + 6 tRNA(Lys) + 5 tRNA(Met) + 14 tRNA(Phe) + 3 tRNA(Pro) + 16 tRNA(Ser) + 13 tRNA(Thr) + 3 tRNA(Trp) + 17 tRNA(Val) + 4 tRNA(Asp) + 5 tRNA (Glu) + PAS_chr3_1236_peptide  (cytoplasm)

15992. r_PAS_chr3_1250_peptide_translation
   1454 H2O + 727 ATP + 727 GTP + 14 L-Tyrosyl-tRNA(Tyr) + 23 L-Alanyl-tRNA(Ala) + 9 L-Arginyl-tRNA(Arg) + 18 L-Asparaginyl-tRNA(Asn) + 6 L-Cysteinyl-tRNA(Cys) + 16 L-Glutaminyl-tRNA(Gln) + 14 Glycyl-tRNA(Gly) + 8 L-Histidyl-tRNA(His) + 27 L-Isoleucyl-tRNA(Ile) + 40 L-Leucyl-tRNA(Leu) + 23 L-Lysine-tRNA (Lys) + 10 L-Methionyl-tRNA (Met) + 44 L-Phenylalanyl-tRNA(Phe) + 18 L-Prolyl-tRNA(Pro) + 30 L-Seryl-tRNA(Ser) + 14 L-Threonyl-tRNA(Thr) + 7 L-Tryptophanyl-tRNA(Trp) + 22 L-Valyl-tRNA(Val) + 10 L-Aspartyl-tRNA(Asp) + 10 L-Glutamyl-tRNA(Glu) => 1454 H+ + 1454 Phosphate + 727 ADP + 727 GDP + 14 tRNA(Tyr) + 23 tRNA(Ala) + 9 tRNA(Arg) + 18 tRNA(Asn) + 6 tRNA(Cys) + 16 tRNA(Gln) + 14 tRNA(Gly) + 8 tRNA(His) + 27 tRNA(Ile) + 40 tRNA(Leu) + 23 tRNA(Lys) + 10 tRNA(Met) + 44 tRNA(Phe) + 18 tRNA(Pro) + 30 tRNA(Ser) + 14 tRNA(Thr) + 7 tRNA(Trp) + 22 tRNA(Val) + 10 tRNA(Asp) + 10 tRNA (Glu) + PAS_chr3_1250_peptide  (cytoplasm)

15993. r_PAS_chr3_1255_peptide_translation
   890 H2O + 445 ATP + 445 GTP + 6 L-Tyrosyl-tRNA(Tyr) + 11 L-Alanyl-tRNA(Ala) + 4 L-Arginyl-tRNA(Arg) + 14 L-Asparaginyl-tRNA(Asn) + 7 L-Cysteinyl-tRNA(Cys) + 6 L-Glutaminyl-tRNA(Gln) + 21 Glycyl-tRNA(Gly) + 4 L-Histidyl-tRNA(His) + 16 L-Isoleucyl-tRNA(Ile) + 20 L-Leucyl-tRNA(Leu) + 18 L-Lysine-tRNA (Lys) + 5 L-Methionyl-tRNA (Met) + 16 L-Phenylalanyl-tRNA(Phe) + 10 L-Prolyl-tRNA(Pro) + 11 L-Seryl-tRNA(Ser) + 16 L-Threonyl-tRNA(Thr) + 2 L-Tryptophanyl-tRNA(Trp) + 13 L-Valyl-tRNA(Val) + 9 L-Aspartyl-tRNA(Asp) + 13 L-Glutamyl-tRNA(Glu) => 890 H+ + 890 Phosphate + 445 ADP + 445 GDP + 6 tRNA(Tyr) + 11 tRNA(Ala) + 4 tRNA(Arg) + 14 tRNA(Asn) + 7 tRNA(Cys) + 6 tRNA(Gln) + 21 tRNA(Gly) + 4 tRNA(His) + 16 tRNA(Ile) + 20 tRNA(Leu) + 18 tRNA(Lys) + 5 tRNA(Met) + 16 tRNA(Phe) + 10 tRNA(Pro) + 11 tRNA(Ser) + 16 tRNA(Thr) + 2 tRNA(Trp) + 13 tRNA(Val) + 9 tRNA(Asp) + 13 tRNA (Glu) + PAS_chr3_1255_peptide  (cytoplasm)

15994. r_PAS_chr4_0005_peptide_translation
   3182 H2O + 1591 ATP + 1591 GTP + 40 L-Tyrosyl-tRNA(Tyr) + 49 L-Alanyl-tRNA(Ala) + 27 L-Arginyl-tRNA(Arg) + 42 L-Asparaginyl-tRNA(Asn) + 7 L-Cysteinyl-tRNA(Cys) + 27 L-Glutaminyl-tRNA(Gln) + 51 Glycyl-tRNA(Gly) + 12 L-Histidyl-tRNA(His) + 64 L-Isoleucyl-tRNA(Ile) + 73 L-Leucyl-tRNA(Leu) + 31 L-Lysine-tRNA (Lys) + 14 L-Methionyl-tRNA (Met) + 67 L-Phenylalanyl-tRNA(Phe) + 41 L-Prolyl-tRNA(Pro) + 49 L-Seryl-tRNA(Ser) + 57 L-Threonyl-tRNA(Thr) + 28 L-Tryptophanyl-tRNA(Trp) + 60 L-Valyl-tRNA(Val) + 30 L-Aspartyl-tRNA(Asp) + 26 L-Glutamyl-tRNA(Glu) => 3182 H+ + 3182 Phosphate + 1591 ADP + 1591 GDP + 40 tRNA(Tyr) + 49 tRNA(Ala) + 27 tRNA(Arg) + 42 tRNA(Asn) + 7 tRNA(Cys) + 27 tRNA(Gln) + 51 tRNA(Gly) + 12 tRNA(His) + 64 tRNA(Ile) + 73 tRNA(Leu) + 31 tRNA(Lys) + 14 tRNA(Met) + 67 tRNA(Phe) + 41 tRNA(Pro) + 49 tRNA(Ser) + 57 tRNA(Thr) + 28 tRNA(Trp) + 60 tRNA(Val) + 30 tRNA(Asp) + 26 tRNA (Glu) + PAS_chr4_0005_peptide  (cytoplasm)

15995. r_PAS_chr4_0008_peptide_translation
   2030 H2O + 1015 ATP + 1015 GTP + 12 L-Tyrosyl-tRNA(Tyr) + 25 L-Alanyl-tRNA(Ala) + 25 L-Arginyl-tRNA(Arg) + 23 L-Asparaginyl-tRNA(Asn) + 9 L-Cysteinyl-tRNA(Cys) + 18 L-Glutaminyl-tRNA(Gln) + 31 Glycyl-tRNA(Gly) + 12 L-Histidyl-tRNA(His) + 53 L-Isoleucyl-tRNA(Ile) + 41 L-Leucyl-tRNA(Leu) + 20 L-Lysine-tRNA (Lys) + 11 L-Methionyl-tRNA (Met) + 26 L-Phenylalanyl-tRNA(Phe) + 18 L-Prolyl-tRNA(Pro) + 37 L-Seryl-tRNA(Ser) + 32 L-Threonyl-tRNA(Thr) + 21 L-Tryptophanyl-tRNA(Trp) + 41 L-Valyl-tRNA(Val) + 24 L-Aspartyl-tRNA(Asp) + 28 L-Glutamyl-tRNA(Glu) => 2030 H+ + 2030 Phosphate + 1015 ADP + 1015 GDP + 12 tRNA(Tyr) + 25 tRNA(Ala) + 25 tRNA(Arg) + 23 tRNA(Asn) + 9 tRNA(Cys) + 18 tRNA(Gln) + 31 tRNA(Gly) + 12 tRNA(His) + 53 tRNA(Ile) + 41 tRNA(Leu) + 20 tRNA(Lys) + 11 tRNA(Met) + 26 tRNA(Phe) + 18 tRNA(Pro) + 37 tRNA(Ser) + 32 tRNA(Thr) + 21 tRNA(Trp) + 41 tRNA(Val) + 24 tRNA(Asp) + 28 tRNA (Glu) + PAS_chr4_0008_peptide  (cytoplasm)

15996. r_PAS_chr4_0011_peptide_translation
   2198 H2O + 1099 ATP + 1099 GTP + 24 L-Tyrosyl-tRNA(Tyr) + 49 L-Alanyl-tRNA(Ala) + 17 L-Arginyl-tRNA(Arg) + 22 L-Asparaginyl-tRNA(Asn) + 12 L-Cysteinyl-tRNA(Cys) + 21 L-Glutaminyl-tRNA(Gln) + 44 Glycyl-tRNA(Gly) + 3 L-Histidyl-tRNA(His) + 46 L-Isoleucyl-tRNA(Ile) + 53 L-Leucyl-tRNA(Leu) + 28 L-Lysine-tRNA (Lys) + 15 L-Methionyl-tRNA (Met) + 43 L-Phenylalanyl-tRNA(Phe) + 17 L-Prolyl-tRNA(Pro) + 40 L-Seryl-tRNA(Ser) + 32 L-Threonyl-tRNA(Thr) + 8 L-Tryptophanyl-tRNA(Trp) + 35 L-Valyl-tRNA(Val) + 11 L-Aspartyl-tRNA(Asp) + 29 L-Glutamyl-tRNA(Glu) => 2198 H+ + 2198 Phosphate + 1099 ADP + 1099 GDP + 24 tRNA(Tyr) + 49 tRNA(Ala) + 17 tRNA(Arg) + 22 tRNA(Asn) + 12 tRNA(Cys) + 21 tRNA(Gln) + 44 tRNA(Gly) + 3 tRNA(His) + 46 tRNA(Ile) + 53 tRNA(Leu) + 28 tRNA(Lys) + 15 tRNA(Met) + 43 tRNA(Phe) + 17 tRNA(Pro) + 40 tRNA(Ser) + 32 tRNA(Thr) + 8 tRNA(Trp) + 35 tRNA(Val) + 11 tRNA(Asp) + 29 tRNA (Glu) + PAS_chr4_0011_peptide  (cytoplasm)

15997. r_PAS_chr4_0018_peptide_translation
   446 H2O + 223 ATP + 223 GTP + 6 L-Tyrosyl-tRNA(Tyr) + 9 L-Alanyl-tRNA(Ala) + 4 L-Arginyl-tRNA(Arg) + 4 L-Asparaginyl-tRNA(Asn) + 2 L-Cysteinyl-tRNA(Cys) + 2 L-Glutaminyl-tRNA(Gln) + 13 Glycyl-tRNA(Gly) + 3 L-Histidyl-tRNA(His) + 2 L-Isoleucyl-tRNA(Ile) + 8 L-Leucyl-tRNA(Leu) + 16 L-Lysine-tRNA (Lys) + 4 L-Methionyl-tRNA (Met) + 3 L-Phenylalanyl-tRNA(Phe) + 6 L-Prolyl-tRNA(Pro) + 5 L-Seryl-tRNA(Ser) + 8 L-Threonyl-tRNA(Thr) + L-Tryptophanyl-tRNA(Trp) + 4 L-Valyl-tRNA(Val) + 4 L-Aspartyl-tRNA(Asp) + 7 L-Glutamyl-tRNA(Glu) => 446 H+ + 446 Phosphate + 223 ADP + 223 GDP + 6 tRNA(Tyr) + 9 tRNA(Ala) + 4 tRNA(Arg) + 4 tRNA(Asn) + 2 tRNA(Cys) + 2 tRNA(Gln) + 13 tRNA(Gly) + 3 tRNA(His) + 2 tRNA(Ile) + 8 tRNA(Leu) + 16 tRNA(Lys) + 4 tRNA(Met) + 3 tRNA(Phe) + 6 tRNA(Pro) + 5 tRNA(Ser) + 8 tRNA(Thr) + tRNA(Trp) + 4 tRNA(Val) + 4 tRNA(Asp) + 7 tRNA (Glu) + PAS_chr4_0018_peptide  (cytoplasm)